One subsystem of SRR9205896.asm1 (Gibbons-Lab/2021_microbiome_course_data), a genome-scale metabolic model of an organism or community that the file does not name: 110 reactions and 21 genes.
The model file names no subsystems; reactions are grouped by the subsystem or pathway that their identifiers have in BiGG, VMH, KEGG or MetaCyc, so a group may be only a fragment of its pathway.

1. 2-acyl-glycerophospho-ethanolamine acyltransferase (n-C14:0)
   2-Acyl-sn-glycero-3-phosphoethanolamine (n-C14:0) + ATP + Tetradecanoate (n-C14:0) => AMP + Phosphatidylethanolamine (ditetradecanoyl, n-C14:0) + Diphosphate  (cytosol)
   Genes: k141_112_17 or k141_70_123
   MetaNetX MNXR94758

2. 2-acyl-glycerophospho-ethanolamine acyltransferase (n-C16:0), EC 2.3.1.40
   2-Acyl-sn-glycero-3-phosphoethanolamine (n-C16:0) + ATP + Hexadecanoate (n-C16:0) => AMP + Phosphatidylethanolamine (dihexadecanoyl, n-C16:0) + Diphosphate  (cytosol)
   Genes: k141_112_17 or k141_70_123
   MetaNetX MNXR94760

3. 2-acyl-glycerophospho-ethanolamine acyltransferase (n-C18:0), EC 2.3.1.40
   2-Acyl-sn-glycero-3-phosphoethanolamine (n-C18:0) + ATP + Octadecanoate (n-C18:0) => AMP + Phosphatidylethanolamine (dioctadecanoyl, n-C18:0) + Diphosphate  (cytosol)
   Genes: k141_112_17 or k141_70_123
   MetaNetX MNXR94762

4. 2-acyl-glycerophospho-ethanolamine acyltransferase (n-C18:1)
   2-Acyl-sn-glycero-3-phosphoethanolamine (n-C18:1) + ATP + Octadecenoate (n-C18:1) => AMP + Phosphatidylethanolamine (dioctadec-11-enoyl, n-C18:1) + Diphosphate  (cytosol)
   Genes: k141_112_17 or k141_70_123
   MetaNetX MNXR94763

5. 2-acyl-glycerophospho-glycerol acyltransferase (n-C18:1)
   2-Acyl-sn-glycero-3-phosphoglycerol (n-C18:1) + ATP + Octadecenoate (n-C18:1) => AMP + Phosphatidylglycerol (dioctadec-11-enoyl, n-C18:1) + Diphosphate  (cytosol)
   Genes: k141_112_17 or k141_70_123
   MetaNetX MNXR94777

6. Acyl-(acyl carrier protein):phosphate acyltransferase (C12:0)
   Dodecanoyl-ACP (n-C12:0ACP) + H+ + Phosphate => Acyl carrier protein + Dodecanoly-phosphate (n-C12:0)  (cytosol)
   Genes: k141_108_59
   MetaNetX MNXR95395

7. Acylphosphatase (C12:0)
   Dodecanoly-phosphate (n-C12:0) + H2O => Dodecanoate (n-C12:0) + 2 H+ + Phosphate  (cytosol)
   MetaNetX MNXR95876

8. 2-acyl-glycerophospho-ethanolamine acyltransferase (n-C12:0)
   2-Acyl-sn-glycero-3-phosphoethanolamine (n-C12:0) + ATP + Dodecanoate (n-C12:0) => AMP + Phosphatidylethanolamine (didodecanoyl, n-C12:0) + Diphosphate  (cytosol)
   Genes: k141_112_17 or k141_70_123
   MetaNetX MNXR94757

9. 2-acyl-glycerophospho-glycerol acyltransferase (n-C12:0)
   2-Acyl-sn-glycero-3-phosphoglycerol (n-C12:0) + ATP + Dodecanoate (n-C12:0) => AMP + Phosphatidylglycerol (didodecanoyl, n-C12:0) + Diphosphate  (cytosol)
   Genes: k141_112_17 or k141_70_123
   MetaNetX MNXR94771

10. Acyl-(acyl carrier protein):phosphate acyltransferase (C14:1)
   H+ + Phosphate + Cis-tetradec-7-enoyl-[acyl-carrier protein] (n-C14:1) => Acyl carrier protein + Tetradecanoyl-phosphate (n-C14:1)  (cytosol)
   Genes: k141_108_59
   MetaNetX MNXR95397

11. Acylphosphatase (C14:1)
   H2O + Tetradecanoyl-phosphate (n-C14:1) => 2 H+ + Phosphate + Tetradecenoate (n-C14:1)  (cytosol)
   MetaNetX MNXR95878

12. 2-acyl-glycerophospho-ethanolamine acyltransferase (n-C14:1)
   2-Acyl-sn-glycero-3-phosphoethanolamine (n-C14:1) + ATP + Tetradecenoate (n-C14:1) => AMP + Phosphatidylethanolamine (ditetradec-7-enoyl, n-C14:1) + Diphosphate  (cytosol)
   Genes: k141_112_17 or k141_70_123
   MetaNetX MNXR94759

13. 2-acyl-glycerophospho-glycerol acyltransferase (n-C14:1)
   2-Acyl-sn-glycero-3-phosphoglycerol (n-C14:1) + ATP + Tetradecenoate (n-C14:1) => AMP + Phosphatidylglycerol (ditetradec-7-enoyl, n-C14:1) + Diphosphate  (cytosol)
   Genes: k141_112_17 or k141_70_123
   MetaNetX MNXR94773

14. Acyl-(acyl carrier protein):phosphate acyltransferase (C16:1)
   H+ + Cis-hexadec-9-enoyl-[acyl-carrier protein] (n-C16:1) + Phosphate => Acyl carrier protein + Hexadecanoyl-phosphate (n-C16:1)  (cytosol)
   Genes: k141_108_59
   MetaNetX MNXR95399

15. Acylphosphatase (C16:1)
   H2O + Hexadecanoyl-phosphate (n-C16:1) => 2 H+ + Hexadecenoate (n-C16:1) + Phosphate  (cytosol)
   MetaNetX MNXR95880

16. 2-acyl-glycerophospho-ethanolamine acyltransferase (n-C16:1)
   2-Acyl-sn-glycero-3-phosphoethanolamine (n-C16:1) + ATP + Hexadecenoate (n-C16:1) => AMP + Phosphatidylethanolamine (dihexadec-9enoyl, n-C16:1) + Diphosphate  (cytosol)
   Genes: k141_112_17 or k141_70_123
   MetaNetX MNXR94761

17. 2-acyl-glycerophospho-glycerol acyltransferase (n-C16:1)
   2-Acyl-sn-glycero-3-phosphoglycerol (n-C16:1) + ATP + Hexadecenoate (n-C16:1) => AMP + Phosphatidylglycerol (dihexadec-9-enoyl, n-C16:1) + Diphosphate  (cytosol)
   Genes: k141_112_17 or k141_70_123
   MetaNetX MNXR94775

18. Glycerol 3 phosphate dehydrogenase  NAD, EC 1.1.1.8, 1.1.1.94
   Dihydroxyacetone phosphate + H+ + NADH <=> Glycerol 3-phosphate + NAD+  (cytosol)
   Genes: k141_144_287
   Rhea 11092, 11093; KEGG R00842; MetaNetX MNXR99876

19. Glycerol-3-phosphate acyltransferase (C12:0), EC 2.3.1.15
   Dodecanoyl-ACP (n-C12:0ACP) + Glycerol 3-phosphate => 1-dodecanoyl-sn-glycerol 3-phosphate + Acyl carrier protein  (cytosol)
   Genes: k141_108_59
   MetaNetX MNXR99854

20. 1-tetradecanoyl-sn-glycerol 3-phosphate O-acyltransferase (n-C12:0), EC 2.3.1.51
   1-dodecanoyl-sn-glycerol 3-phosphate + Dodecanoyl-ACP (n-C12:0ACP) => Acyl carrier protein + 1,2-didodecanoyl-sn-glycerol 3-phosphate  (cytosol)
   Genes: k141_110_34 or k141_15_15
   MetaNetX MNXR95558

21. CDP-diacylglycerol synthetase (n-C12:0), EC 2.7.7.41
   CTP + H+ + 1,2-didodecanoyl-sn-glycerol 3-phosphate => CDP-1,2-didodecanoylglycerol + Diphosphate  (cytosol)
   Genes: k141_115_60 or k141_15_16
   MetaNetX MNXR97154

22. Phosphatidylglycerol synthase (n-C12:0), EC 2.7.8.5
   CDP-1,2-didodecanoylglycerol + Glycerol 3-phosphate => CMP + H+ + Phosphatidylglycerophosphate (didodecanoyl, n-C12:0)  (cytosol)
   Genes: k141_91_72
   MetaNetX MNXR102589

23. Phosphatidylglycerol phosphate phosphatase (n-C14:0), EC 3.1.3.27
   H2O + Phosphatidylglycerophosphate (didodecanoyl, n-C12:0) => Phosphatidylglycerol (didodecanoyl, n-C12:0) + Phosphate  (cytosol)
   Genes: k141_134_14 or k141_45_9
   MetaNetX MNXR102560

24. Phosphatidylserine syntase (n-C12:0), EC 2.7.8.8
   CDP-1,2-didodecanoylglycerol + L-Serine => CMP + H+ + Phosphatidylserine (didodecanoyl, n-C12:0)  (cytosol)
   Genes: k141_91_126
   MetaNetX MNXR103266

25. Phosphatidylserine decarboxylase (n-C12:0), EC 4.1.1.65
   H+ + Phosphatidylserine (didodecanoyl, n-C12:0) => CO2 + Phosphatidylethanolamine (didodecanoyl, n-C12:0)  (cytosol)
   Genes: k141_91_127
   MetaNetX MNXR103229

26. Phosphatidate phosphatase (n-C12:0)
   H2O + 1,2-didodecanoyl-sn-glycerol 3-phosphate => 1,2-Diacyl-sn-glycerol (didodecanoyl, n-C12:0) + Phosphate  (cytosol)
   Genes: k141_45_9
   MetaNetX MNXR102347

27. Diacylglycerol kinase (n-C12:0)
   1,2-Diacyl-sn-glycerol (didodecanoyl, n-C12:0) + ATP => ADP + H+ + 1,2-didodecanoyl-sn-glycerol 3-phosphate  (cytosol)
   MetaNetX MNXR97091

28. Glycerol-3-phosphate acyltransferase (C14:1), EC 2.3.1.15
   Glycerol 3-phosphate + Cis-tetradec-7-enoyl-[acyl-carrier protein] (n-C14:1) => 1-tetradec-7-enoyl-sn-glycerol 3-phosphate + Acyl carrier protein  (cytosol)
   Genes: k141_108_59
   MetaNetX MNXR99856

29. 1-tetradec-7-enoyl-sn-glycerol 3-phosphate O-acyltransferase (n-C14:1), EC 2.3.1.51
   1-tetradec-7-enoyl-sn-glycerol 3-phosphate + Cis-tetradec-7-enoyl-[acyl-carrier protein] (n-C14:1) => Acyl carrier protein + 1,2-ditetradec-7-enoyl-sn-glycerol 3-phosphate  (cytosol)
   Genes: k141_110_34
   MetaNetX MNXR95560

30. CDP-diacylglycerol synthetase (n-C14:1), EC 2.7.7.41
   CTP + H+ + 1,2-ditetradec-7-enoyl-sn-glycerol 3-phosphate => CDP-1,2-ditetradec-7-enoylglycerol + Diphosphate  (cytosol)
   Genes: k141_115_60 or k141_15_16
   MetaNetX MNXR97156

31. Phosphatidylglycerol synthase (n-C14:1)
   CDP-1,2-ditetradec-7-enoylglycerol + Glycerol 3-phosphate => CMP + H+ + Phosphatidylglycerophosphate (ditetradec-7-enoyl, n-C14:1)  (cytosol)
   Genes: k141_91_72
   MetaNetX MNXR102591

32. Phosphatidylglycerol phosphate phosphatase (n-C14:1)
   H2O + Phosphatidylglycerophosphate (ditetradec-7-enoyl, n-C14:1) => Phosphatidylglycerol (ditetradec-7-enoyl, n-C14:1) + Phosphate  (cytosol)
   Genes: k141_134_14 or k141_45_9
   MetaNetX MNXR102562

33. Phosphatidylserine syntase (n-C14:1)
   CDP-1,2-ditetradec-7-enoylglycerol + L-Serine => CMP + H+ + Phosphatidylserine (ditetradec-7-enoyl, n-C14:1)  (cytosol)
   Genes: k141_91_126
   MetaNetX MNXR103268

34. Phosphatidylserine decarboxylase (n-C14:1)
   H+ + Phosphatidylserine (ditetradec-7-enoyl, n-C14:1) => CO2 + Phosphatidylethanolamine (ditetradec-7-enoyl, n-C14:1)  (cytosol)
   Genes: k141_91_127
   MetaNetX MNXR103231

35. Phosphatidate phosphatase (n-C14:1)
   H2O + 1,2-ditetradec-7-enoyl-sn-glycerol 3-phosphate => 1,2-Diacyl-sn-glycerol (ditetradec-7-enoyl, n-C14:1) + Phosphate  (cytosol)
   Genes: k141_45_9
   MetaNetX MNXR102349

36. Diacylglycerol kinase (n-C14:1)
   1,2-Diacyl-sn-glycerol (ditetradec-7-enoyl, n-C14:1) + ATP => ADP + H+ + 1,2-ditetradec-7-enoyl-sn-glycerol 3-phosphate  (cytosol)
   MetaNetX MNXR97093

37. Glycerol-3-phosphate acyltransferase (C16:1), EC 2.3.1.15
   Glycerol 3-phosphate + Cis-hexadec-9-enoyl-[acyl-carrier protein] (n-C16:1) => 1-hexadec-9-enoyl-sn-glycerol 3-phosphate + Acyl carrier protein  (cytosol)
   Genes: k141_108_59
   MetaNetX MNXR99859

38. 1-hexadec-7-enoyl-sn-glycerol 3-phosphate O-acyltransferase (n-C16:1), EC 2.3.1.51
   1-hexadec-9-enoyl-sn-glycerol 3-phosphate + Cis-hexadec-9-enoyl-[acyl-carrier protein] (n-C16:1) => Acyl carrier protein + 1,2-dihexadec-9-enoyl-sn-glycerol 3-phosphate  (cytosol)
   Genes: k141_110_34 or k141_15_15
   MetaNetX MNXR95564

39. CDP-diacylglycerol synthetase (n-C16:1), EC 2.7.7.41
   CTP + H+ + 1,2-dihexadec-9-enoyl-sn-glycerol 3-phosphate => CDP-1,2-dihexadec-9-enoylglycerol + Diphosphate  (cytosol)
   Genes: k141_115_60 or k141_15_16
   MetaNetX MNXR97159

40. Phosphatidylglycerol synthase (n-C16:1), EC 2.7.8.5
   CDP-1,2-dihexadec-9-enoylglycerol + Glycerol 3-phosphate => CMP + H+ + Phosphatidylglycerophosphate (dihexadec-9-enoyl, n-C16:1)  (cytosol)
   Genes: k141_91_72
   MetaNetX MNXR102594

41. Phosphatidylglycerol phosphate phosphatase (n-C16:1), EC 3.1.3.27
   H2O + Phosphatidylglycerophosphate (dihexadec-9-enoyl, n-C16:1) => Phosphatidylglycerol (dihexadec-9-enoyl, n-C16:1) + Phosphate  (cytosol)
   Genes: k141_134_14 or k141_45_9
   MetaNetX MNXR102565

42. Phosphatidylserine syntase (n-C16:1), EC 2.7.8.8
   CDP-1,2-dihexadec-9-enoylglycerol + L-Serine => CMP + H+ + Phosphatidylserine (dihexadec-9-enoyl, n-C16:1)  (cytosol)
   Genes: k141_91_126
   MetaNetX MNXR103270

43. Phosphatidylserine decarboxylase (n-C16:1), EC 4.1.1.65
   H+ + Phosphatidylserine (dihexadec-9-enoyl, n-C16:1) => CO2 + Phosphatidylethanolamine (dihexadec-9enoyl, n-C16:1)  (cytosol)
   Genes: k141_91_127
   MetaNetX MNXR103233

44. Phosphatidate phosphatase (n-C16:1)
   H2O + 1,2-dihexadec-9-enoyl-sn-glycerol 3-phosphate => 1,2-Diacyl-sn-glycerol (dihexadec-9-enoyl, n-C16:1) + Phosphate  (cytosol)
   Genes: k141_45_9
   MetaNetX MNXR102353

45. Diacylglycerol kinase (n-C16:1)
   1,2-Diacyl-sn-glycerol (dihexadec-9-enoyl, n-C16:1) + ATP => ADP + H+ + 1,2-dihexadec-9-enoyl-sn-glycerol 3-phosphate  (cytosol)
   MetaNetX MNXR97097

46. Phosphatidylglycerol synthase (n-C14:0)
   CDP-1,2-ditetradecanoylglycerol + Glycerol 3-phosphate => CMP + H+ + Phosphatidylglycerophosphate (ditetradecanoyl, n-C14:0)  (cytosol)
   Genes: k141_91_72
   MetaNetX MNXR102590

47. Phosphatidylglycerol phosphate phosphatase (n-C14:0)
   H2O + Phosphatidylglycerophosphate (ditetradecanoyl, n-C14:0) => Phosphatidylglycerol (ditetradecanoyl, n-C14:0) + Phosphate  (cytosol)
   Genes: k141_134_14 or k141_45_9
   MetaNetX MNXR102561

48. Phosphatidylglycerol synthase (n-C16:0), EC 2.7.8.5
   CDP-1,2-dihexadecanoylglycerol + Glycerol 3-phosphate => CMP + H+ + Phosphatidylglycerophosphate (dihexadecanoyl, n-C16:0)  (cytosol)
   Genes: k141_134_12 or k141_91_72
   MetaNetX MNXR102592

49. Phosphatidylglycerol phosphate phosphatase (n-C16:0), EC 3.1.3.27
   H2O + Phosphatidylglycerophosphate (dihexadecanoyl, n-C16:0) => Phosphatidylglycerol (dihexadecanoyl, n-C16:0) + Phosphate  (cytosol)
   Genes: k141_134_14 or k141_45_9
   MetaNetX MNXR102563

50. Cardiolipin synthase (n-C16:0)
   2 Phosphatidylglycerol (dihexadecanoyl, n-C16:0) <=> Cardiolipin (tetrahexadecanoyl, n-C16:0) + Glycerol  (cytosol)
   Genes: k141_115_88
   MetaNetX MNXR96784

51. Phosphatidylglycerol synthase (n-C18:0), EC 2.7.8.5
   CDP-1,2-dioctadecanoylglycerol + Glycerol 3-phosphate => CMP + H+ + Phosphatidylglycerophosphate (dioctadecanoyl, n-C18:0)  (cytosol)
   Genes: k141_91_72
   MetaNetX MNXR102595

52. Phosphatidylglycerol phosphate phosphatase (n-C18:0), EC 3.1.3.27
   H2O + Phosphatidylglycerophosphate (dioctadecanoyl, n-C18:0) => Phosphatidylglycerol (dioctadecanoyl, n-C18:0) + Phosphate  (cytosol)
   Genes: k141_134_14 or k141_45_9
   MetaNetX MNXR102566

53. Phosphatidylglycerol synthase (n-C18:1), EC 2.7.8.5
   CDP-1,2-dioctadec-11-enoylglycerol + Glycerol 3-phosphate => CMP + H+ + Phosphatidylglycerophosphate (dioctadec-11-enoyl, n-C18:1)  (cytosol)
   Genes: k141_91_72
   MetaNetX MNXR102596

54. Phosphatidylglycerol phosphate phosphatase (n-C18:1), EC 3.1.3.27
   H2O + Phosphatidylglycerophosphate (dioctadec-11-enoyl, n-C18:1) => Phosphatidylglycerol (dioctadec-11-enoyl, n-C18:1) + Phosphate  (cytosol)
   Genes: k141_134_14 or k141_45_9
   MetaNetX MNXR102567

55. Glycerophosphodiester phosphodiesterase (Glycerophosphoglycerol), EC 3.1.4.46
   Glycerophosphoglycerol + H2O => Glycerol 3-phosphate + Glycerol + H+  (cytosol)
   Genes: k141_110_156 or k141_110_157 or k141_71_35
   MetaNetX MNXR100413

56. Lysophospholipase L2 (2-acylglycerophosphoethanolamine, n-C12:0)
   2-Acyl-sn-glycero-3-phosphoethanolamine (n-C12:0) + H2O => Dodecanoate (n-C12:0) + Sn-Glycero-3-phosphoethanolamine + H+  (cytosol)
   MetaNetX MNXR101183

57. Glycerophosphodiester phosphodiesterase (Glycerophosphoethanolamine), EC 3.1.4.2, 3.1.4.46
   Sn-Glycero-3-phosphoethanolamine + H2O => Ethanolamine + Glycerol 3-phosphate + H+  (cytosol)
   Genes: k141_110_156 or k141_110_157 or k141_110_69 or k141_71_35
   Rhea 29319, 29320; KEGG R01470; MetaNetX MNXR100411

58. Lysophospholipase L2 (2-acylglycerophosphoethanolamine, n-C14:1)
   2-Acyl-sn-glycero-3-phosphoethanolamine (n-C14:1) + H2O => Sn-Glycero-3-phosphoethanolamine + H+ + Tetradecenoate (n-C14:1)  (cytosol)
   MetaNetX MNXR101185

59. Lysophospholipase L2 (2-acylglycerophosphoethanolamine, n-C16:1)
   2-Acyl-sn-glycero-3-phosphoethanolamine (n-C16:1) + H2O => Sn-Glycero-3-phosphoethanolamine + H+ + Hexadecenoate (n-C16:1)  (cytosol)
   MetaNetX MNXR101187

60. Phosphatidylglycerol phosphate phosphatase (periplasm, n-C14:0), EC 3.1.3.27
   H2O + Phosphatidylglycerophosphate (didodecanoyl, n-C12:0) => Phosphatidylglycerol (didodecanoyl, n-C12:0) + Phosphate  (periplasm)
   Genes: k141_134_14 or k141_45_9
   MetaNetX MNXR102560

61. Cardiolipin synthase (periplasmic, n-C12:0)
   2 Phosphatidylglycerol (didodecanoyl, n-C12:0) <=> Cardiolipin (tetradodecanoyl, n-C12:0) + Glycerol  (periplasm)
   Genes: k141_115_88 or k141_144_212 or k141_91_27
   MetaNetX MNXR96781

62. Cardiolipin hydrolase (periplasm, n-C12:0)
   Cardiolipin (tetradodecanoyl, n-C12:0) + H2O => H+ + 1,2-didodecanoyl-sn-glycerol 3-phosphate + Phosphatidylglycerol (didodecanoyl, n-C12:0)  (periplasm)
   MetaNetX MNXR96774

63. Phosphatidate phosphatase (periplasmic, n-C12:0)
   H2O + 1,2-didodecanoyl-sn-glycerol 3-phosphate => 1,2-Diacyl-sn-glycerol (didodecanoyl, n-C12:0) + Phosphate  (periplasm)
   Genes: k141_45_9
   MetaNetX MNXR102347

64. Phospholipase A1 (phosphatidylglycerol, n-C12:0) (periplasm)
   H2O + Phosphatidylglycerol (didodecanoyl, n-C12:0) => 2-Acyl-sn-glycero-3-phosphoglycerol (n-C12:0) + Dodecanoate (n-C12:0) + H+  (periplasm)
   MetaNetX MNXR102981

65. Cardiolipin synthase (periplasmic, n-C14:0)
   2 Phosphatidylglycerol (ditetradecanoyl, n-C14:0) <=> Cardiolipin (tetratetradecanoyl, n-C14:0) + Glycerol  (periplasm)
   Genes: k141_115_88 or k141_144_212 or k141_91_27
   MetaNetX MNXR96782

66. Cardiolipin hydrolase (periplasm, n-C14:0)
   Cardiolipin (tetratetradecanoyl, n-C14:0) + H2O => H+ + 1,2-ditetradecanoyl-sn-glycerol 3-phosphate + Phosphatidylglycerol (ditetradecanoyl, n-C14:0)  (periplasm)
   MetaNetX MNXR96775

67. Phosphatidate phosphatase (periplasmic, n-C14:0)
   H2O + 1,2-ditetradecanoyl-sn-glycerol 3-phosphate => 1,2-Diacyl-sn-glycerol (ditetradecanoyl, n-C14:0) + Phosphate  (periplasm)
   Genes: k141_45_9
   MetaNetX MNXR102348

68. Cardiolipin synthase (periplasmic, n-C14:1)
   2 Phosphatidylglycerol (ditetradec-7-enoyl, n-C14:1) <=> Cardiolipin (tetratetradec-7-enoyl, n-C14:1) + Glycerol  (periplasm)
   Genes: k141_115_88 or k141_144_212 or k141_91_27
   MetaNetX MNXR96783

69. Cardiolipin hydrolase (periplasm, n-C14:1)
   Cardiolipin (tetratetradec-7-enoyl, n-C14:1) + H2O => H+ + 1,2-ditetradec-7-enoyl-sn-glycerol 3-phosphate + Phosphatidylglycerol (ditetradec-7-enoyl, n-C14:1)  (periplasm)
   MetaNetX MNXR96776

70. Phosphatidate phosphatase (periplasmic, n-C14:1)
   H2O + 1,2-ditetradec-7-enoyl-sn-glycerol 3-phosphate => 1,2-Diacyl-sn-glycerol (ditetradec-7-enoyl, n-C14:1) + Phosphate  (periplasm)
   Genes: k141_45_9
   MetaNetX MNXR102349

71. Phospholipase A1 (phosphatidylglycerol, n-C14:1) (periplasm)
   H2O + Phosphatidylglycerol (ditetradec-7-enoyl, n-C14:1) => 2-Acyl-sn-glycero-3-phosphoglycerol (n-C14:1) + H+ + Tetradecenoate (n-C14:1)  (periplasm)
   MetaNetX MNXR102983

72. Cardiolipin synthase (periplasmic, n-C16:0)
   2 Phosphatidylglycerol (dihexadecanoyl, n-C16:0) <=> Cardiolipin (tetrahexadecanoyl, n-C16:0) + Glycerol  (periplasm)
   Genes: k141_115_88 or k141_144_212 or k141_91_27
   MetaNetX MNXR96784

73. Cardiolipin hydrolase (periplasm, n-C16:0)
   Cardiolipin (tetrahexadecanoyl, n-C16:0) + H2O => H+ + 1,2-dihexadecanoyl-sn-glycerol 3-phosphate + Phosphatidylglycerol (dihexadecanoyl, n-C16:0)  (periplasm)
   MetaNetX MNXR96777

74. Phosphatidate phosphatase (periplasmic, n-C16:0), EC 3.1.3.4
   H2O + 1,2-dihexadecanoyl-sn-glycerol 3-phosphate => 1,2-Diacyl-sn-glycerol (dihexadecanoyl, n-C16:0) + Phosphate  (periplasm)
   Genes: k141_45_9
   MetaNetX MNXR102350

75. Cardiolipin synthase (periplasmic, n-C16:1)
   2 Phosphatidylglycerol (dihexadec-9-enoyl, n-C16:1) <=> Cardiolipin (tetrahexadec-9-enoyl, n-C16:1) + Glycerol  (periplasm)
   Genes: k141_115_88 or k141_144_212 or k141_91_27
   MetaNetX MNXR96786

76. Cardiolipin hydrolase (periplasm, n-C16:1)
   Cardiolipin (tetrahexadec-9-enoyl, n-C16:1) + H2O => H+ + 1,2-dihexadec-9-enoyl-sn-glycerol 3-phosphate + Phosphatidylglycerol (dihexadec-9-enoyl, n-C16:1)  (periplasm)
   MetaNetX MNXR96778

77. Phosphatidate phosphatase (periplasmic, n-C16:1)
   H2O + 1,2-dihexadec-9-enoyl-sn-glycerol 3-phosphate => 1,2-Diacyl-sn-glycerol (dihexadec-9-enoyl, n-C16:1) + Phosphate  (periplasm)
   Genes: k141_45_9
   MetaNetX MNXR102353

78. Phospholipase A1 (phosphatidylglycerol, n-C16:1) (periplasm)
   H2O + Phosphatidylglycerol (dihexadec-9-enoyl, n-C16:1) => 2-Acyl-sn-glycero-3-phosphoglycerol (n-C16:1) + H+ + Hexadecenoate (n-C16:1)  (periplasm)
   MetaNetX MNXR102985

79. Cardiolipin synthase (periplasmic, n-C18:0)
   2 Phosphatidylglycerol (dioctadecanoyl, n-C18:0) <=> Cardiolipin (tetraoctadecanoyl, n-C18:0) + Glycerol  (periplasm)
   Genes: k141_115_88 or k141_144_212 or k141_91_27
   MetaNetX MNXR96787

80. Cardiolipin hydrolase (periplasm, n-C18:0)
   Cardiolipin (tetraoctadecanoyl, n-C18:0) + H2O => H+ + 1,2-dioctadecanoyl-sn-glycerol 3-phosphate + Phosphatidylglycerol (dioctadecanoyl, n-C18:0)  (periplasm)
   MetaNetX MNXR96779

81. Phosphatidate phosphatase (periplasmic, n-C18:0)
   H2O + 1,2-dioctadecanoyl-sn-glycerol 3-phosphate => 1,2-Diacyl-sn-glycerol (dioctadecanoyl, n-C18:0) + Phosphate  (periplasm)
   Genes: k141_45_9
   MetaNetX MNXR102354

82. Cardiolipin synthase (periplasmic, n-C18:1)
   2 Phosphatidylglycerol (dioctadec-11-enoyl, n-C18:1) <=> Cardiolipin (tetraoctadec-11-enoyl, n-C18:1) + Glycerol  (periplasm)
   Genes: k141_115_88 or k141_144_212 or k141_91_27
   MetaNetX MNXR96788

83. Cardiolipin hydrolase (periplasm, n-C18:1)
   Cardiolipin (tetraoctadec-11-enoyl, n-C18:1) + H2O => H+ + 1,2-dioctadec-11-enoyl-sn-glycerol 3-phosphate + Phosphatidylglycerol (dioctadec-11-enoyl, n-C18:1)  (periplasm)
   MetaNetX MNXR96780

84. Phosphatidate phosphatase (periplasmic, n-C18:1)
   H2O + 1,2-dioctadec-11-enoyl-sn-glycerol 3-phosphate => 1,2-Diacyl-sn-glycerol (dioctadec-11-enoyl, n-C18:1) + Phosphate  (periplasm)
   Genes: k141_45_9
   MetaNetX MNXR102356

85. Phospholipase A1  phosphatidylglycerol  n C181   periplasm
   H2O + Phosphatidylglycerol (dioctadec-11-enoyl, n-C18:1) => 2-Acyl-sn-glycero-3-phosphoglycerol (n-C18:1) + H+ + Vaccenic acid  (periplasm)

86. Phosphatidylglycerol phosphate phosphatase (periplasm, n-C14:0)
   H2O + Phosphatidylglycerophosphate (ditetradecanoyl, n-C14:0) => Phosphatidylglycerol (ditetradecanoyl, n-C14:0) + Phosphate  (periplasm)
   Genes: k141_134_14 or k141_45_9
   MetaNetX MNXR102561

87. Phosphatidylglycerol phosphate phosphatase (periplasm, n-C14:1)
   H2O + Phosphatidylglycerophosphate (ditetradec-7-enoyl, n-C14:1) => Phosphatidylglycerol (ditetradec-7-enoyl, n-C14:1) + Phosphate  (periplasm)
   Genes: k141_134_14 or k141_45_9
   MetaNetX MNXR102562

88. Phosphatidylglycerol phosphate phosphatase (periplasm, n-C16:0), EC 3.1.3.27
   H2O + Phosphatidylglycerophosphate (dihexadecanoyl, n-C16:0) => Phosphatidylglycerol (dihexadecanoyl, n-C16:0) + Phosphate  (periplasm)
   Genes: k141_134_14 or k141_45_9
   MetaNetX MNXR102563

89. Phosphatidylglycerol phosphate phosphatase (periplasm, n-C16:1), EC 3.1.3.27
   H2O + Phosphatidylglycerophosphate (dihexadec-9-enoyl, n-C16:1) => Phosphatidylglycerol (dihexadec-9-enoyl, n-C16:1) + Phosphate  (periplasm)
   Genes: k141_134_14 or k141_45_9
   MetaNetX MNXR102565

90. Phosphatidylglycerol phosphate phosphatase (periplasm, n-C18:0), EC 3.1.3.27
   H2O + Phosphatidylglycerophosphate (dioctadecanoyl, n-C18:0) => Phosphatidylglycerol (dioctadecanoyl, n-C18:0) + Phosphate  (periplasm)
   Genes: k141_134_14 or k141_45_9
   MetaNetX MNXR102566

91. Phosphatidylglycerol phosphate phosphatase (periplasm, n-C18:1), EC 3.1.3.27
   H2O + Phosphatidylglycerophosphate (dioctadec-11-enoyl, n-C18:1) => Phosphatidylglycerol (dioctadec-11-enoyl, n-C18:1) + Phosphate  (periplasm)
   Genes: k141_134_14 or k141_45_9
   MetaNetX MNXR102567

92. Phospholipase A1 (phosphatidylethanolamine, n-C12:0) (periplasm)
   H2O + Phosphatidylethanolamine (didodecanoyl, n-C12:0) => 2-Acyl-sn-glycero-3-phosphoethanolamine (n-C12:0) + Dodecanoate (n-C12:0) + H+  (periplasm)
   MetaNetX MNXR102974

93. Phospholipase A1 (phosphatidylethanolamine, n-C14:0) (periplasm)
   H2O + Phosphatidylethanolamine (ditetradecanoyl, n-C14:0) => 2-Acyl-sn-glycero-3-phosphoethanolamine (n-C14:0) + H+ + Tetradecanoate (n-C14:0)  (periplasm)
   MetaNetX MNXR102975

94. Phospholipase A1 (phosphatidylethanolamine, n-C14:1) (periplasm)
   H2O + Phosphatidylethanolamine (ditetradec-7-enoyl, n-C14:1) => 2-Acyl-sn-glycero-3-phosphoethanolamine (n-C14:1) + H+ + Tetradecenoate (n-C14:1)  (periplasm)
   MetaNetX MNXR102976

95. Phospholipase A1 (phosphatidylethanolamine, n-C16:0) (periplasm), EC 3.1.1.32
   H2O + Phosphatidylethanolamine (dihexadecanoyl, n-C16:0) => 2-Acyl-sn-glycero-3-phosphoethanolamine (n-C16:0) + H+ + Hexadecanoate (n-C16:0)  (periplasm)
   MetaNetX MNXR102977

96. Phospholipase A1 (phosphatidylethanolamine, n-C16:1) (periplasm)
   H2O + Phosphatidylethanolamine (dihexadec-9enoyl, n-C16:1) => 2-Acyl-sn-glycero-3-phosphoethanolamine (n-C16:1) + H+ + Hexadecenoate (n-C16:1)  (periplasm)
   MetaNetX MNXR102978

97. Phospholipase A1 (phosphatidylethanolamine, n-C18:0) (periplasm), EC 3.1.1.32
   H2O + Phosphatidylethanolamine (dioctadecanoyl, n-C18:0) => 2-Acyl-sn-glycero-3-phosphoethanolamine (n-C18:0) + H+ + Octadecanoate (n-C18:0)  (periplasm)
   MetaNetX MNXR102979

98. Phospholipase A1 (phosphatidylethanolamine, n-C18:1) (periplasm)
   H2O + Phosphatidylethanolamine (dioctadec-11-enoyl, n-C18:1) => 2-Acyl-sn-glycero-3-phosphoethanolamine (n-C18:1) + H+ + Octadecenoate (n-C18:1)  (periplasm)
   MetaNetX MNXR102980

99. Diacylglycerol kinase (n-C14:0)
   1,2-Diacyl-sn-glycerol (ditetradecanoyl, n-C14:0) + ATP => ADP + H+ + 1,2-ditetradecanoyl-sn-glycerol 3-phosphate  (cytosol)
   MetaNetX MNXR97092

100. CDP-diacylglycerol synthetase (n-C14:0), EC 2.7.7.41
   CTP + H+ + 1,2-ditetradecanoyl-sn-glycerol 3-phosphate => CDP-1,2-ditetradecanoylglycerol + Diphosphate  (cytosol)
   Genes: k141_115_60 or k141_15_16
   MetaNetX MNXR97155

101. Phosphatidate phosphatase (n-C14:0)
   H2O + 1,2-ditetradecanoyl-sn-glycerol 3-phosphate => 1,2-Diacyl-sn-glycerol (ditetradecanoyl, n-C14:0) + Phosphate  (cytosol)
   Genes: k141_45_9
   MetaNetX MNXR102348

102. Diacylglycerol kinase (n-C16:0), EC 2.7.1.107
   1,2-Diacyl-sn-glycerol (dihexadecanoyl, n-C16:0) + ATP => ADP + H+ + 1,2-dihexadecanoyl-sn-glycerol 3-phosphate  (cytosol)
   MetaNetX MNXR97094

103. CDP-diacylglycerol synthetase (n-C16:0), EC 2.7.7.41
   CTP + H+ + 1,2-dihexadecanoyl-sn-glycerol 3-phosphate => CDP-1,2-dihexadecanoylglycerol + Diphosphate  (cytosol)
   Genes: k141_115_60 or k141_15_16
   MetaNetX MNXR97157

104. Phosphatidate phosphatase (n-C16:0), EC 3.1.3.4
   H2O + 1,2-dihexadecanoyl-sn-glycerol 3-phosphate => 1,2-Diacyl-sn-glycerol (dihexadecanoyl, n-C16:0) + Phosphate  (cytosol)
   Genes: k141_45_9
   MetaNetX MNXR102350

105. Diacylglycerol kinase (n-C18:0)
   1,2-Diacyl-sn-glycerol (dioctadecanoyl, n-C18:0) + ATP => ADP + H+ + 1,2-dioctadecanoyl-sn-glycerol 3-phosphate  (cytosol)
   MetaNetX MNXR97098

106. CDP-diacylglycerol synthetase (n-C18:0), EC 2.7.7.41
   CTP + H+ + 1,2-dioctadecanoyl-sn-glycerol 3-phosphate => CDP-1,2-dioctadecanoylglycerol + Diphosphate  (cytosol)
   Genes: k141_115_60 or k141_15_16
   MetaNetX MNXR97160

107. Phosphatidate phosphatase (n-C18:0)
   H2O + 1,2-dioctadecanoyl-sn-glycerol 3-phosphate => 1,2-Diacyl-sn-glycerol (dioctadecanoyl, n-C18:0) + Phosphate  (cytosol)
   Genes: k141_45_9
   MetaNetX MNXR102354

108. Diacylglycerol kinase (n-C18:1)
   1,2-Diacyl-sn-glycerol (dioctadec-11-enoyl, n-C18:1) + ATP => ADP + H+ + 1,2-dioctadec-11-enoyl-sn-glycerol 3-phosphate  (cytosol)
   MetaNetX MNXR97100

109. CDP-diacylglycerol synthetase (n-C18:1), EC 2.7.7.41
   CTP + H+ + 1,2-dioctadec-11-enoyl-sn-glycerol 3-phosphate => CDP-1,2-dioctadec-11-enoylglycerol + Diphosphate  (cytosol)
   Genes: k141_115_60 or k141_15_16
   MetaNetX MNXR97161

110. Phosphatidate phosphatase (n-C18:1)
   H2O + 1,2-dioctadec-11-enoyl-sn-glycerol 3-phosphate => 1,2-Diacyl-sn-glycerol (dioctadec-11-enoyl, n-C18:1) + Phosphate  (cytosol)
   Genes: k141_45_9
   MetaNetX MNXR102356

Subsystem: Glycerophospholipid metabolism